# Exopolysaccharide biosynthesis - Mycobacterium intracellulare ATCC 13950
KEGG pathway mia00543
Organism: Mycobacterium intracellulare ATCC 13950 (Prokaryotes > Bacteria > Actinomycetota > Mycobacterium)
Projected from a reference pathway through KEGG orthologs, so not all of it need apply to this organism.
Class: Metabolism > Glycan biosynthesis and metabolism

[Genes]
- OCU_16020: glycosyl transferase, group 4 family protein [K02851; EC 2.7.8.33, 2.7.8.35]
- OCU_20430: hypothetical protein [K00640; EC 2.3.1.30]
